# Nucleotide metabolism - Prosthecochloris sp. SCSIO W1101
KEGG pathway prow01232
Organism: Prosthecochloris sp. SCSIO W1101 (Prokaryotes > Bacteria > Chlorobiota > Prosthecochloris)
The steps and any description are KEGG's general ones. This genome's genes are matched to them by orthology.
Class: Pathway map

Guanine ribonucleotide biosynthesis, IMP => GDP,GTP (module M00050, complete in this genome)
Step 1: IMP => Xanthosine 5'-phosphate. IMP + NAD+ + H2O <=> Xanthosine 5'-phosphate + NADH + H+ (R01130, EC 1.1.1.205). Catalysed by IMP dehydrogenase: guaB (OO006_08320).
Step 2: Xanthosine 5'-phosphate => GMP. ATP + Xanthosine 5'-phosphate + Ammonia <=> AMP + Diphosphate + GMP (R01230, EC 6.3.5.2). Catalysed by GMP synthase (glutamine-hydrolysing): guaA (OO006_12515). Alternatively: ATP + Xanthosine 5'-phosphate + L-Glutamine + H2O <=> AMP + Diphosphate + GMP + L-Glutamate (R01231, EC 6.3.5.2). Catalysed by GMP synthase (glutamine-hydrolysing): guaA.
Step 3: GMP <=> GDP. ATP + GMP <=> ADP + GDP (R00332, EC 2.7.4.8). Catalysed by guanylate kinase: gmk (OO006_12130).
Step 4: GDP <=> GTP. ATP + GDP <=> ADP + GTP (R00330, EC 2.7.4.6). Catalysed by nucleoside-diphosphate kinase: OO006_01730.

Pyrimidine ribonucleotide biosynthesis, UMP => UDP/UTP,CDP/CTP (module M00052, complete in this genome)
Step 1: UMP <=> UDP. ATP + UMP <=> ADP + UDP (R00158, EC 2.7.4.22). Catalysed by uridylate kinase: pyrH (OO006_02590).
Step 2: UDP <=> UTP. ATP + UDP <=> ADP + UTP (R00156, EC 2.7.4.6). Catalysed by nucleoside-diphosphate kinase: OO006_01730.
Step 3: UTP => CTP. ATP + UTP + Ammonia <=> ADP + Orthophosphate + CTP (R00571, EC 6.3.4.2). Catalysed by CTP synthase: OO006_00585. Alternatively: ATP + UTP + L-Glutamine + H2O <=> ADP + Orthophosphate + CTP + L-Glutamate (R00573, EC 6.3.4.2). Catalysed by CTP synthase: OO006_00585.
Step 4: CTP <=> CDP. ATP + CDP <=> ADP + CTP (R00570, EC 2.7.4.6). Catalysed by nucleoside-diphosphate kinase: OO006_01730.

Adenine ribonucleotide biosynthesis, IMP => ADP,ATP (module M00049, complete in this genome)
Step 1: IMP => N6-(1,2-Dicarboxyethyl)-AMP. GTP + IMP + L-Aspartate <=> GDP + Orthophosphate + N6-(1,2-Dicarboxyethyl)-AMP (R01135, EC 6.3.4.4). Catalysed by adenylosuccinate synthase: OO006_01590.
Step 2: N6-(1,2-Dicarboxyethyl)-AMP => AMP. N6-(1,2-Dicarboxyethyl)-AMP <=> Fumarate + AMP (R01083, EC 4.3.2.2). Catalysed by adenylosuccinate lyase: purB (OO006_07395).
Step 3: AMP <=> ADP. ATP + AMP <=> 2 ADP (R00127, EC 2.7.4.3). Catalysed by adenylate kinase: adk (OO006_06700).
Step 4: ADP <=> ATP. ATP + NDP <=> ADP + Nucleoside triphosphate (R00331, EC 2.7.4.6). Catalysed by nucleoside-diphosphate kinase: OO006_01730.

Deoxyribonucleotide biosynthesis, ADP/GDP/CDP/UDP => dATP/dGTP/dCTP/dUTP (module M00053, partly present)
Step 1: ADP => dADP. dADP + Thioredoxin disulfide + H2O <=> Thioredoxin + ADP (R02017, EC 1.17.4.1). Catalysed by ribonucleoside-diphosphate reductase alpha chain: OO006_10545.
Step 2: dADP <=> dATP. ATP + dADP <=> ADP + dATP (R01137, EC 2.7.4.6). Catalysed by nucleoside-diphosphate kinase: OO006_01730.
Step 3: New starting compound: GDP => dGDP. dGDP + Thioredoxin disulfide + H2O <=> GDP + Thioredoxin (R02019, EC 1.17.4.1). Catalysed by ribonucleoside-diphosphate reductase alpha chain: OO006_10545.
Step 4: dGDP <=> dGTP. ATP + dGDP <=> ADP + dGTP (R01857, EC 2.7.4.6). Catalysed by nucleoside-diphosphate kinase: OO006_01730.
Step 5: New starting compound: CDP => dCDP. dCDP + Thioredoxin disulfide + H2O <=> Thioredoxin + CDP (R02024, EC 1.17.4.1). Catalysed by ribonucleoside-diphosphate reductase alpha chain: OO006_10545.
Step 6: dCDP <=> dCTP. ATP + dCDP <=> ADP + dCTP (R02326, EC 2.7.4.6). Catalysed by nucleoside-diphosphate kinase: OO006_01730.
Step 7: New starting compound: UDP <=> dUDP. dUDP + Thioredoxin disulfide + H2O <=> Thioredoxin + UDP (R02018, EC 1.17.4.1). Catalysed by ribonucleoside-diphosphate reductase alpha chain: OO006_10545.
Step 8: dUDP <=> dUTP. ATP + dUDP <=> ADP + dUTP (R02331, EC 2.7.4.6). Catalysed by nucleoside-diphosphate kinase: OO006_01730.

Pyrimidine deoxyribonucleotide biosynthesis, UDP => dTTP (module M00938, partly present)
Step 1: UDP <=> dUDP. Reaction R02018 (OO006_10545), as in step 7 of module M00053.
Step 2: dUDP <=> dUTP. Reaction R02331 (OO006_01730), as in step 8 of module M00053.
Step 3: dUTP => dUMP. dUTP + H2O <=> dUMP + Diphosphate (R02100, EC 3.6.1.23). Catalysed by dUTP diphosphatase: dut (OO006_08955).
Step 4: dUMP => dTMP. 5,10-Methylenetetrahydrofolate + dUMP + NADPH + H+ <=> Tetrahydrofolate + dTMP + NADP+ (R06613, EC 2.1.1.148). Catalysed by thymidylate synthase (FAD): thyX (OO006_02460).
Step 5: dTMP => dTDP. ATP + dTMP <=> ADP + dTDP (R02094, EC 2.7.4.9). Catalysed by dTMP kinase: tmk (OO006_08405).
Step 6: dTDP <=> dTTP. ATP + dTDP <=> ADP + dTTP (R02093, EC 2.7.4.6). Catalysed by nucleoside-diphosphate kinase: OO006_01730.

Adenine ribonucleotide degradation, AMP => Urate (module M00958, partly present)
Step 1: AMP => IMP. Reaction R00181. No gene is listed for this step.
Step 2: IMP => Inosine. IMP + H2O <=> Inosine + Orthophosphate (R01126, EC 3.1.3.5, 3.1.3.-). Catalysed by 5'/3'-nucleotidase: surE (OO006_02445); GMP/IMP 5'-nucleotidase: yrfG (OO006_05145).
Step 3: From the substrate of step 1: AMP => Adenosine. AMP + H2O <=> Adenosine + Orthophosphate (R00183, EC 3.1.3.5). Catalysed by 5'/3'-nucleotidase: surE.
Step 4: Adenosine => Inosine. Adenosine + H2O <=> Inosine + Ammonia (R01560, EC 3.5.4.4). Catalysed by purine-nucleoside/S-methyl-5'-thioadenosine phosphorylase / adenosine deaminase: pgeF (OO006_13810).
Step 5: Inosine <=> Hypoxanthine. Inosine + Orthophosphate <=> Hypoxanthine + alpha-D-Ribose 1-phosphate (R01863, EC 2.4.2.1). Catalysed by purine-nucleoside phosphorylase: OO006_03630; purine-nucleoside/S-methyl-5'-thioadenosine phosphorylase / adenosine deaminase: pgeF.
Step 6: Hypoxanthine => Xanthine. Reaction R01768 or R01769. No gene is listed for this step.
Step 7: Xanthine => Urate. Reaction R02103 or R02107. No gene is listed for this step.

Guanine ribonucleotide degradation, GMP => Urate (module M00959, partly present)
Step 1: GMP => Guanosine. GMP + H2O <=> Guanosine + Orthophosphate (R01227, EC 3.1.3.5, 3.1.3.-). Catalysed by 5'/3'-nucleotidase: surE; GMP/IMP 5'-nucleotidase: yrfG.
Step 2: Guanosine <=> Guanine. Guanosine + Orthophosphate <=> Guanine + alpha-D-Ribose 1-phosphate (R02147, EC 2.4.2.1). Catalysed by purine-nucleoside phosphorylase: OO006_03630; purine-nucleoside/S-methyl-5'-thioadenosine phosphorylase / adenosine deaminase: pgeF.
Step 3: Guanine => Xanthine. Reaction R01676. No gene is listed for this step.
Step 4: Xanthine => Urate. Reaction R02103 or R02107. No gene is listed for this step.

Further reactions
- Adenine <=> AMP. AMP + Diphosphate <=> Adenine + 5-Phospho-alpha-D-ribose 1-diphosphate (R00190, EC 2.4.2.7). Catalysed by adenine phosphoribosyltransferase: OO006_02675.
- Adenine => Hypoxanthine. Adenine + H2O <=> Hypoxanthine + Ammonia (R01244, EC 3.5.4.2). Catalysed by adenine deaminase: OO006_03840.
- Hypoxanthine => IMP. IMP + Diphosphate <=> Hypoxanthine + 5-Phospho-alpha-D-ribose 1-diphosphate (R01132, EC 2.4.2.8). Catalysed by hypoxanthine phosphoribosyltransferase: hpt (OO006_03835).
- dGMP => Deoxyguanosine. dGMP + H2O <=> Deoxyguanosine + Orthophosphate (R01968, EC 3.1.3.5). Catalysed by 5'/3'-nucleotidase: surE.
- Deoxyguanosine <=> Guanine. Deoxyguanosine + Orthophosphate <=> Guanine + 2-Deoxy-D-ribose 1-phosphate (R01969, EC 2.4.2.1). Catalysed by purine-nucleoside phosphorylase: OO006_03630.
- Guanine => GMP. GMP + Diphosphate <=> Guanine + 5-Phospho-alpha-D-ribose 1-diphosphate (R01229, EC 2.4.2.8). Catalysed by hypoxanthine phosphoribosyltransferase: hpt.
- dGMP <=> dGDP. ATP + dGMP <=> ADP + dGDP (R02090, EC 2.7.4.8). Catalysed by guanylate kinase: gmk.
- UMP => Uridine. UMP + H2O <=> Uridine + Orthophosphate (R00963, EC 3.1.3.5). Catalysed by 5'/3'-nucleotidase: surE.
- CMP => Cytidine. CMP + H2O <=> Cytidine + Orthophosphate (R00511, EC 3.1.3.5). Catalysed by 5'/3'-nucleotidase: surE.
- CMP <=> CDP. ATP + CMP <=> ADP + CDP (R00512, EC 2.7.4.25). Catalysed by CMP/dCMP kinase: cmk (OO006_02640).
- dCMP => dUMP. dCMP + H2O <=> dUMP + Ammonia (R01663, EC 3.5.4.12). Catalysed by dCMP deaminase: OO006_04850.
- dUMP => dUDP. ATP + dUMP <=> ADP + dUDP (R02098, EC 2.7.4.9). Catalysed by dTMP kinase: tmk.
- dUMP => Deoxyuridine. dUMP + H2O <=> Deoxyuridine + Orthophosphate (R02102, EC 3.1.3.5). Catalysed by 5'/3'-nucleotidase: surE.
- dCMP => Deoxycytidine. dCMP + H2O <=> Deoxycytidine + Orthophosphate (R01664, EC 3.1.3.5). Catalysed by 5'/3'-nucleotidase: surE.
- dCMP <=> dCDP. ATP + dCMP <=> ADP + dCDP (R01665, EC 2.7.4.25). Catalysed by CMP/dCMP kinase: cmk.
- dTMP => Thymidine. dTMP + H2O <=> Thymidine + Orthophosphate (R01569, EC 3.1.3.5). Catalysed by 5'/3'-nucleotidase: surE.
- dTTP => dTMP. dTTP + H2O <=> dTMP + Diphosphate (R11323, EC 3.6.1.-). Catalysed by nucleoside triphosphate pyrophosphatase: OO006_07750.
- Adenosine <=> Adenine. Adenosine + Orthophosphate <=> Adenine + alpha-D-Ribose 1-phosphate (R01561, EC 2.4.2.1). Catalysed by purine-nucleoside phosphorylase: OO006_03630; purine-nucleoside/S-methyl-5'-thioadenosine phosphorylase / adenosine deaminase: pgeF.
- Xanthine => Xanthosine 5'-phosphate. Xanthosine 5'-phosphate + Diphosphate <=> Xanthine + 5-Phospho-alpha-D-ribose 1-diphosphate (R02142, EC 2.4.2.8). Catalysed by hypoxanthine phosphoribosyltransferase: hpt.
- Xanthosine 5'-phosphate => Xanthosine. Xanthosine 5'-phosphate + H2O <=> Xanthosine + Orthophosphate (R02719, EC 3.1.3.5). Catalysed by 5'/3'-nucleotidase: surE.
- Xanthosine <=> Xanthine. Xanthosine + Orthophosphate <=> Xanthine + alpha-D-Ribose 1-phosphate (R02297, EC 2.4.2.1). Catalysed by purine-nucleoside phosphorylase: OO006_03630.
- UTP => UMP. UTP + H2O <=> UMP + Diphosphate (R00662, EC 3.6.1.-). Catalysed by nucleoside triphosphate pyrophosphatase: OO006_07750.
- CTP => CMP. CTP + H2O <=> CMP + Diphosphate (R00515, EC 3.6.1.-). Catalysed by nucleoside triphosphate pyrophosphatase: OO006_07750.
- XTP => Xanthosine 5'-phosphate. XTP + H2O <=> Xanthosine 5'-phosphate + Diphosphate (R02720, EC 3.6.1.66). Catalysed by XTP/dITP diphosphohydrolase: rdgB (OO006_03150).
- dIDP <=> dITP. ATP + dIDP <=> ADP + dITP (R03530, EC 2.7.4.6). Catalysed by nucleoside-diphosphate kinase: OO006_01730.
- dITP => 2'-Deoxyinosine 5'-phosphate. dITP + H2O <=> 2'-Deoxyinosine 5'-phosphate + Diphosphate (R03531, EC 3.6.1.66). Catalysed by XTP/dITP diphosphohydrolase: rdgB.
- 2'-Deoxyinosine 5'-phosphate => Deoxyinosine. 2'-Deoxyinosine 5'-phosphate + H2O <=> Deoxyinosine + Orthophosphate (R12958, EC 3.1.3.5). Catalysed by 5'/3'-nucleotidase: surE.
- Deoxyinosine <=> Hypoxanthine. Deoxyinosine + Orthophosphate <=> Hypoxanthine + 2-Deoxy-D-ribose 1-phosphate (R02748, EC 2.4.2.1). Catalysed by purine-nucleoside phosphorylase: OO006_03630.
- IDP <=> ITP. ATP + IDP <=> ADP + ITP (R00722, EC 2.7.4.6). Catalysed by nucleoside-diphosphate kinase: OO006_01730.
- dAMP <=> dADP. ATP + dAMP <=> ADP + dADP (R01547, EC 2.7.4.3). Catalysed by adenylate kinase: adk.
- dAMP => Deoxyadenosine. dAMP + H2O <=> Deoxyadenosine + Orthophosphate (R02088, EC 3.1.3.5). Catalysed by 5'/3'-nucleotidase: surE.
- Deoxyadenosine <=> Adenine. Deoxyadenosine + Orthophosphate <=> Adenine + 2-Deoxy-D-ribose 1-phosphate (R02557, EC 2.4.2.1). Catalysed by purine-nucleoside phosphorylase: OO006_03630.

Modules complete in this genome
- Adenine ribonucleotide biosynthesis, IMP => ADP,ATP (M00049)
- Guanine ribonucleotide biosynthesis, IMP => GDP,GTP (M00050)
- Pyrimidine ribonucleotide biosynthesis, UMP => UDP/UTP,CDP/CTP (M00052)
